D-Allulose Degradation (SMP0405337)

Organism: Bacteroides sp. D22
Category: Metabolite Pathway / Metabolic
Propagated by homology from SMP0000845

Summary:
D-allose can be used as source of carbon for E.coli. D-allose is imported into E.coli by D-allose ABC transporter without phosphorylation. Allose-6-phosphate isomerase and allulose-6-phosphate 3-epimerase catalyze the remaining reactions resulting in D-allulose 6 phosphate and Beta-D-fructofuranose 6-phosphate respectively. Once Beta D fructofuranose 6-phosphate is synthesized, it can be used in the glycolysis and pyruvatedehydrogenase pathway.